Pentose and glucuronate interconversions in Staphylococcus aureus M1291
Subsystem of AGORA2 Staphylococcus aureus M1291, a genome-scale metabolic model of Staphylococcus aureus M1291, version 2.01. It holds 3 reactions and 3 genes.

- L-arabinitol + NADP+ <-> L-arabinose + H+ + NADPH in the cytosol. L-arabinitol:NADP oxidoreductase (EC 1.1.1.21), encoded by U7M_RS12395 or U7M_RS07180. MetaNetX MNXR757.
- L-Ribulose 5-phosphate <-> L-Xylulose 5-phosphate in the cytosol. L-ribulose-5-phosphate 3-epimerase (EC 5.1.3.22, 5.-.-.-), encoded by 1158484.3.1118_38.peg. MetaNetX MNXR5347.
- H2O + 2 NAD+ + UDPglucose <-> 3 H+ + 2 NADH + UDP-D-glucuronate in the cytosol. UDPglucoseNAD+ oxidoreductase (EC 1.1.1.22), no gene assigned. MetaNetX MNXR70030.

Genes: U7M_RS12395, U7M_RS07180, 1158484.3.1118_38.peg